L-Histidine exchange in an organism or community that the file does not name
Subsystem of iAK692_autotrophy.xml (MEWorkbench/biocomponents), a genome-scale metabolic model of an organism or community that the file does not name. It holds 2 reactions.

1. L-histidine transport via diffusion (extracellular to periplasm)
   L-histidine [cytosol] => L-histidine [extra_organism]

Boundary reactions, extra_organism, leaves the system: L-histidine.